output_orthofinder_from_HS (PaulineGHG/aucomana): (S)-lactate fermentation to propanoate, acetate and hydrogen
Organism: an organism or community that the file does not name
9 reactions and 27 genes.

reaction | equation | compartment | EC | gene rule | PMID
propionate kinase | ATP + acetate ⇌ ADP + acetyl phosphate | cytosol | - | (ECIAI1_3264) or (ECIAI1_2371) | -
phosphate acetyltransferase | phosphate + acetyl-CoA ⇌ acetyl phosphate + coenzyme A | cytosol | - | (ECIAI1_2372) or (ECIAI1_2506) or (ECIAI1_2591) | -
formate hydrogenlyase | H+ + formate → CO2 + H2 | cytosol | - | (ECIAI1_2817) or (ECIAI1_2814) or (ECIAI1_2815) or (ECIAI1_2818) or (ECIAI1_2540) or (ECIAI1_2816) | -
fumarate hydratase | (S)-malate ⇌ H2O + fumarate | cytosol | - | (ECIAI1_4352) or (ECIAI1_1662) or (ECIAI1_1663) | -
fumarate reductase, D subunit | a menaquinol + fumarate ⇌ a menaquinone + succinate | cytosol | - | (ECIAI1_4391) or (ECIAI1_4389) or (ECIAI1_4390) or (ECIAI1_4388) | -
malate dehydrogenase (oxaloacetate-decarboxylating) | (S)-malate + NAD+ ⇌ oxaloacetate + NADH + H+ | cytosol | - | (ECIAI1_3378) or (ECIAI1_0839) or (ECIAI1_1483) | -
methylmalonyl-CoA mutase | (R)-methylmalonyl-CoA ⇌ succinyl-CoA | cytosol | - | ECIAI1_3037 | -
formate acetyltransferase | formate + acetyl-CoA ⇌ pyruvate + coenzyme A | cytosol | - | (ECIAI1_0862) or (ECIAI1_3263) or (ECIAI1_4159) or (ECIAI1_0943) | -
methylmalonyl-CoA decarboxylase | (S)-methylmalonyl-CoA [cytosol] + H+ [extracellular] + Na+ [cytosol] → CO2 [cytosol] + propanoyl-CoA [cytosol] + Na+ [extracellular] | several | - | ECIAI1_3039 | -